AGORA2 Escherichia coli MP021561 2: ROS detoxification
Organism: Escherichia coli MP021561 2
3 reactions and 13 genes.

1. Superoxide Dismutase (SPODM), EC 1.15.1.1
   2 H+ + 2 superoxide → Hydrogen peroxide + O2  (cytosol)
   Genes: ECMP0215612_RS23620 or (WP_000007283.1 or ECMP0215612_RS10960) or (ECMP0215612_RS26290 or ECMP0215612_RS10910) or WP_000122641.1 or WP_001296937.1
   KEGG R00275; MetaNetX MNXR104498

2. hydrogen peroxide reductase (thioredoxin) (THIORDXi), EC 1.11.1.7
   Hydrogen peroxide + Reduced thioredoxin → 2 H2O + Oxidized thioredoxin  (cytosol)
   Genes: WP_004026314.1 or WP_024198070.1 or WP_001483067.1 or ECMP0215612_RS22955
   MetaNetX MNXR84323

3. Hydrogen-Peroxide:Hydrogen-Peroxide Oxidoreductase Ec:1.11.1.6 (r0010)
   2 Hydrogen peroxide → 2 H2O + O2  (cytosol)
   Genes: (ECMP0215612_RS11355 or ECMP0215612_RS23825) or (ECMP0215612_RS23825 or ECMP0215612_RS11355)
   MetaNetX MNXR1045